# Biosynthesis of cofactors - Meleagris gallopavo (turkey)
KEGG pathway mgp01240
Organism: Meleagris gallopavo (turkey) (Eukaryotes > Animals > Birds > Galliformes)
Genes are placed on KEGG's reference pathway by orthology. The organism may not use every step.
Class: Pathway map

[NAD biosynthesis, tryptophan => quinolinate => NAD (module M00912, complete in this genome)]
1. L-Tryptophan => L-Formylkynurenine. L-Tryptophan + Oxygen <=> L-Formylkynurenine (R00678, EC 1.13.11.11, 1.13.11.52). Catalysed by tryptophan 2,3-dioxygenase: TDO2 (100547674); indoleamine 2,3-dioxygenase: IDO2 (100548413).
2. L-Formylkynurenine => L-Kynurenine. L-Formylkynurenine + H2O <=> Formate + L-Kynurenine (R01959, EC 3.5.1.9). Catalysed by arylformamidase: AFMID (100547285).
3. L-Kynurenine => 3-Hydroxy-L-kynurenine. L-Kynurenine + Oxygen + NADPH + H+ <=> 3-Hydroxy-L-kynurenine + NADP+ + H2O (R01960, EC 1.14.13.9). Catalysed by kynurenine 3-monooxygenase: KMO (100543720).
4. 3-Hydroxy-L-kynurenine => 3-Hydroxyanthranilate. 3-Hydroxy-L-kynurenine + H2O <=> 3-Hydroxyanthranilate + L-Alanine (R02668, EC 3.7.1.3). Catalysed by kynureninase: KYNU (100543523), 104911834.
5. 3-Hydroxyanthranilate => 2-Amino-3-carboxymuconate semialdehyde. 3-Hydroxyanthranilate + Oxygen <=> 2-Amino-3-carboxymuconate semialdehyde (R02665, EC 1.13.11.6). Catalysed by 3-hydroxyanthranilate 3,4-dioxygenase: HAAO (100543137).
6. 2-Amino-3-carboxymuconate semialdehyde => Quinolinate. Quinolinate + H2O <=> 2-Amino-3-carboxymuconate semialdehyde (R04293). Non-enzymatic.
7. Quinolinate => Nicotinate D-ribonucleotide. Nicotinate D-ribonucleotide + Diphosphate + CO2 <=> Quinolinate + 5-Phospho-alpha-D-ribose 1-diphosphate (R03348, EC 2.4.2.19). Catalysed by nicotinate-nucleotide pyrophosphorylase (carboxylating): QPRT (104916216).
8. Nicotinate D-ribonucleotide => Deamino-NAD+. ATP + Nicotinate D-ribonucleotide <=> Diphosphate + Deamino-NAD+ (R03005, EC 2.7.7.1, 2.7.7.18). Catalysed by nicotinamide mononucleotide adenylyltransferase: NMNAT2 (100541410), NMNAT1 (100545811), NMNAT3 (100546205).
9. Deamino-NAD+ => NAD+. ATP + Deamino-NAD+ + L-Glutamine + H2O <=> AMP + Diphosphate + NAD+ + L-Glutamate (R00257, EC 6.3.5.1). Catalysed by NAD+ synthase (glutamine-hydrolysing): NADSYN1 (100550743).

[Ubiquinone biosynthesis, eukaryotes, 4-hydroxybenzoate + polyprenyl-PP => ubiquinone (module M00128, complete in this genome)]
1. 4-Hydroxybenzoate + all-trans-Polyprenyl diphosphate => 4-Hydroxy-3-polyprenylbenzoate. all-trans-Polyprenyl diphosphate + 4-Hydroxybenzoate <=> 4-Hydroxy-3-polyprenylbenzoate + Diphosphate (R05000, EC 2.5.1.39). Catalysed by 4-hydroxybenzoate polyprenyltransferase: COQ2 (100544906).
2. 4-Hydroxy-3-polyprenylbenzoate => 3,4-Dihydroxy-5-polyprenylbenzoate. 4-Hydroxy-3-polyprenylbenzoate + 2 Reduced [2Fe-2S] ferredoxin + Oxygen + 2 H+ <=> 3,4-Dihydroxy-5-polyprenylbenzoate + 2 Oxidized [2Fe-2S] ferredoxin + H2O (R08770, EC 1.14.15.45). Catalysed by 4-hydroxy-3-polyprenylbenzoate 5-hydroxylase / 2-methoxy-6-polyprenylphenol 4-hydroxylase: COQ6 (100540847).
3. 3,4-Dihydroxy-5-polyprenylbenzoate => 3-Methoxy-4-hydroxy-5-polyprenylbenzoate. 3,4-Dihydroxy-5-polyprenylbenzoate + S-Adenosyl-L-methionine <=> 3-Methoxy-4-hydroxy-5-polyprenylbenzoate + S-Adenosyl-L-homocysteine (R08771, EC 2.1.1.114). Catalysed by polyprenyldihydroxybenzoate methyltransferase / 3-demethylubiquinol 3-O-methyltransferase: COQ3 (100550124).
4. 3-Methoxy-4-hydroxy-5-polyprenylbenzoate => 2-Polyprenyl-6-methoxyphenol. 3-Methoxy-4-hydroxy-5-polyprenylbenzoate <=> 2-Polyprenyl-6-methoxyphenol + CO2 (R08772, EC 4.1.1.130). Catalysed by 4-hydroxy-3-methoxy-5-polyprenylbenzoate decarboxylase: COQ4 (100544309).
5. 2-Polyprenyl-6-methoxyphenol => 2-Methoxy-6-all-trans-polyprenyl-1,4-benzoquinol. 2-Polyprenyl-6-methoxyphenol + 2 Reduced [2Fe-2S] ferredoxin + Oxygen + 2 H+ <=> 2-Methoxy-6-all-trans-polyprenyl-1,4-benzoquinol + 2 Oxidized [2Fe-2S] ferredoxin + H2O (R13426, EC 1.14.15.46). Catalysed by 4-hydroxy-3-polyprenylbenzoate 5-hydroxylase / 2-methoxy-6-polyprenylphenol 4-hydroxylase: COQ6.
6. 2-Methoxy-6-all-trans-polyprenyl-1,4-benzoquinol => 5-Methoxy-2-methyl-3-(all-trans-polyprenyl)benzene-1,4-diol. S-Adenosyl-L-methionine + 2-Methoxy-6-all-trans-polyprenyl-1,4-benzoquinol <=> S-Adenosyl-L-homocysteine + 5-Methoxy-2-methyl-3-(all-trans-polyprenyl)benzene-1,4-diol (R09737, EC 2.1.1.201). Catalysed by 2-methoxy-6-polyprenyl-1,4-benzoquinol methylase: COQ5 (100542395).
7. 5-Methoxy-2-methyl-3-(all-trans-polyprenyl)benzene-1,4-diol => 2-Polyprenyl-3-methyl-6-methoxy-1,4-benzoquinone. Reaction R13456. No gene is listed for this step.
8. 2-Polyprenyl-3-methyl-6-methoxy-1,4-benzoquinone => 2-Polyprenyl-3-methyl-5-hydroxy-6-methoxy-1,4-benzoquinone. 2-Polyprenyl-3-methyl-6-methoxy-1,4-benzoquinone + NADH + Oxygen <=> 2-Polyprenyl-3-methyl-5-hydroxy-6-methoxy-1,4-benzoquinone + NAD+ + H2O (R13408, EC 1.14.13.253). Catalysed by 3-demethoxyubiquinone 3-hydroxylase (NADH): COQ7 (100545230).
9. 2-Polyprenyl-3-methyl-5-hydroxy-6-methoxy-1,4-benzoquinone => Ubiquinone. 2-Polyprenyl-3-methyl-5-hydroxy-6-methoxy-1,4-benzoquinone + S-Adenosyl-L-methionine <=> Ubiquinone + S-Adenosyl-L-homocysteine (R08781, EC 2.1.1.64). Catalysed by polyprenyldihydroxybenzoate methyltransferase / 3-demethylubiquinol 3-O-methyltransferase: COQ3.

[Ascorbate biosynthesis, animals, glucose-1P => ascorbate (module M00129, complete in this genome)]
1. D-Glucose 1-phosphate => UDP-glucose. UTP + D-Glucose 1-phosphate <=> Diphosphate + UDP-glucose (R00289, EC 2.7.7.9). Catalysed by UTP--glucose-1-phosphate uridylyltransferase: UGP2 (100539801).
2. UDP-glucose => UDP-glucuronate. UDP-glucose + H2O + 2 NAD+ <=> UDP-glucuronate + 2 NADH + 2 H+ (R00286, EC 1.1.1.22). Catalysed by UDPglucose 6-dehydrogenase: UGDH (100549207).
3. UDP-glucuronate => beta-D-Glucuronoside. UDP-glucuronate + ROH <=> UDP + beta-D-Glucuronoside (R01383, EC 2.4.1.17). Catalysed by glucuronosyltransferase: 100547576, 100547885, 100549312, 104915473, 116217592, LOC146543942 (146543942), LOC146543943 (146543943).
4. beta-D-Glucuronoside => D-Glucuronate. H2O + beta-D-Glucuronoside <=> D-Glucuronate + Alcohol (R01478, EC 3.2.1.31). Catalysed by beta-glucuronidase: GUSB (100550359).
5. D-Glucuronate => L-Gulonate. L-Gulonate + NADP+ <=> D-Glucuronate + NADPH + H+ (R01481, EC 1.1.1.2). Catalysed by alcohol dehydrogenase (NADP+): AKR1A1 (100547531).
6. L-Gulonate => L-Gulono-1,4-lactone. L-Gulono-1,4-lactone + H2O <=> L-Gulonate (R02933, EC 3.1.1.17). Catalysed by gluconolactonase: LOC100549042 (100549042), RGN (100549196).
7. L-Gulono-1,4-lactone => Ascorbate. L-Gulono-1,4-lactone + Oxygen <=> L-xylo-Hexulonolactone + Hydrogen peroxide (R03184, EC 1.1.3.8). Catalysed by L-gulonolactone oxidase: 100548691. Then: Ascorbate <=> L-xylo-Hexulonolactone (R00647). Non-enzymatic. Alternatively: L-Gulono-1,4-lactone + Oxygen <=> Ascorbate + Hydrogen peroxide (R10053, EC 1.1.3.8). Catalysed by L-gulonolactone oxidase: 100548691.

[Adenine ribonucleotide biosynthesis, IMP => ADP,ATP (module M00049, complete in this genome)]
1. IMP => N6-(1,2-Dicarboxyethyl)-AMP. GTP + IMP + L-Aspartate <=> GDP + Orthophosphate + N6-(1,2-Dicarboxyethyl)-AMP (R01135, EC 6.3.4.4). Catalysed by adenylosuccinate synthase: ADSS1 (100540123), 100544434, ADSS2 (104909666).
2. N6-(1,2-Dicarboxyethyl)-AMP => AMP. N6-(1,2-Dicarboxyethyl)-AMP <=> Fumarate + AMP (R01083, EC 4.3.2.2). Catalysed by adenylosuccinate lyase: ADSL (104910924).
3. AMP => ADP. ATP + AMP <=> 2 ADP (R00127, EC 2.7.4.3). Catalysed by adenylate kinase: AK4 (100538743), AK5 (100540132), AK8 (100543225), AK7 (100545481), AK2 (100549698), AK5 (104912513), AK1 (104913667); adenylate kinase: AK6 (100551132); adenylate/nucleoside-diphosphate kinase: AK9 (100544802), 104909832. Alternatively: Nucleoside triphosphate + AMP <=> NDP + ADP (R00333, EC 2.7.4.10). Catalysed by nucleoside-triphosphate--adenylate kinase: AK3 (100548417).
4. ADP => ATP. ATP + NDP <=> ADP + Nucleoside triphosphate (R00331, EC 2.7.4.6). Catalysed by nucleoside-diphosphate kinase: 100539332, NME7 (100540672), NME4 (100544256), NME3 (100547803), 104913819, 104916465, 116217233, LOC146543093 (146543093); adenylate/nucleoside-diphosphate kinase: AK9, 104909832.

[Pyrimidine ribonucleotide biosynthesis, UMP => UDP/UTP,CDP/CTP (module M00052, complete in this genome)]
1. UMP <=> UDP. ATP + UMP <=> ADP + UDP (R00158, EC 2.7.4.14). Catalysed by UMP-CMP kinase: CMPK1 (100538899); UMP-CMP kinase 2, mitochondrial: CMPK2 (100548481).
2. UDP <=> UTP. ATP + UDP <=> ADP + UTP (R00156, EC 2.7.4.6). Catalysed by nucleoside-diphosphate kinase: 100539332, NME7, NME4, NME3, 104913819, 104916465, 116217233, LOC146543093; adenylate/nucleoside-diphosphate kinase: AK9, 104909832.
3. UTP => CTP. ATP + UTP + Ammonia <=> ADP + Orthophosphate + CTP (R00571, EC 6.3.4.2). Catalysed by CTP synthase: CTPS1 (100542966), CTPS2 (100551246). Alternatively: ATP + UTP + L-Glutamine + H2O <=> ADP + Orthophosphate + CTP + L-Glutamate (R00573, EC 6.3.4.2). Catalysed by CTP synthase: CTPS1, CTPS2.
4. CTP <=> CDP. ATP + CDP <=> ADP + CTP (R00570, EC 2.7.4.6). Catalysed by nucleoside-diphosphate kinase: 100539332, NME7, NME4, NME3, 104913819, 104916465, 116217233, LOC146543093; adenylate/nucleoside-diphosphate kinase: AK9, 104909832.

[C1-unit interconversion, eukaryotes (module M00141, complete in this genome)]
1. Tetrahydrofolate => 5,10-Methylenetetrahydrofolate. 5,10-Methylenetetrahydrofolate + Glycine + H2O <=> Tetrahydrofolate + L-Serine (R00945, EC 2.1.2.1). Catalysed by glycine hydroxymethyltransferase: SHMT1 (100545847), SHMT2 (104916864).
2. 5,10-Methylenetetrahydrofolate <=> 5,10-Methenyltetrahydrofolate. 5,10-Methylenetetrahydrofolate + NADP+ <=> 5,10-Methenyltetrahydrofolate + NADPH (R01220, EC 1.5.1.5). Catalysed by methylenetetrahydrofolate dehydrogenase (NADP+) / methenyltetrahydrofolate cyclohydrolase / formyltetrahydrofolate synthetase: MTHFD1 (100542376). Alternatively: 5,10-Methylenetetrahydrofolate + NAD+ <=> 5,10-Methenyltetrahydrofolate + NADH (R01218, EC 1.5.1.15). Catalysed by methylenetetrahydrofolate dehydrogenase(NAD+) / 5,10-methenyltetrahydrofolate cyclohydrolase: MTHFD2 (100538988), MTHFD2L (100551458).
3. 5,10-Methenyltetrahydrofolate <=> 10-Formyltetrahydrofolate. 5,10-Methenyltetrahydrofolate + H2O <=> 10-Formyltetrahydrofolate + H+ (R01655, EC 3.5.4.9). Catalysed by methylenetetrahydrofolate dehydrogenase (NADP+) / methenyltetrahydrofolate cyclohydrolase / formyltetrahydrofolate synthetase: MTHFD1; methylenetetrahydrofolate dehydrogenase(NAD+) / 5,10-methenyltetrahydrofolate cyclohydrolase: MTHFD2, MTHFD2L.
4. 10-Formyltetrahydrofolate => Tetrahydrofolate. Tetrahydrofolate + Formate + ATP <=> ADP + Orthophosphate + 10-Formyltetrahydrofolate (R00943, EC 6.3.4.3). Catalysed by methylenetetrahydrofolate dehydrogenase (NADP+) / methenyltetrahydrofolate cyclohydrolase / formyltetrahydrofolate synthetase: MTHFD1; monofunctional C1-tetrahydrofolate synthase, mitochondrial: MTHFD1L (100542162).

[Coenzyme A biosynthesis, pantothenate => CoA (module M00120, complete in this genome)]
1. Pantothenate => D-4'-Phosphopantothenate. ATP + Pantothenate <=> ADP + D-4'-Phosphopantothenate (R03018, EC 2.7.1.33). Catalysed by type II pantothenate kinase: PANK1 (100538379), PANK2 (100539295), PANK3 (100540294).
2. D-4'-Phosphopantothenate => (R)-4'-Phosphopantothenoyl-L-cysteine. ATP + D-4'-Phosphopantothenate + L-Cysteine <=> AMP + Diphosphate + (R)-4'-Phosphopantothenoyl-L-cysteine (R04230, EC 6.3.2.51). Catalysed by phosphopantothenate---cysteine ligase (ATP): PPCS (100548772).
3. (R)-4'-Phosphopantothenoyl-L-cysteine => Pantetheine 4'-phosphate. (R)-4'-Phosphopantothenoyl-L-cysteine <=> Pantetheine 4'-phosphate + CO2 (R03269, EC 4.1.1.36). Catalysed by phosphopantothenoylcysteine decarboxylase: PPCDC (100542025).
4. Pantetheine 4'-phosphate => Dephospho-CoA. ATP + Pantetheine 4'-phosphate <=> Diphosphate + Dephospho-CoA (R03035, EC 2.7.7.3). Catalysed by phosphopantetheine adenylyltransferase / dephospho-CoA kinase: COASY (100549752).
5. Dephospho-CoA => CoA. ATP + Dephospho-CoA <=> ADP + CoA (R00130, EC 2.7.1.24). Catalysed by phosphopantetheine adenylyltransferase / dephospho-CoA kinase: COASY.

[Molybdenum cofactor biosynthesis, GTP => molybdenum cofactor (module M00880, complete in this genome)]
1. GTP => (8S)-3',8-Cyclo-7,8-dihydroguanosine 5'-triphosphate. GTP + S-Adenosyl-L-methionine + Reduced acceptor <=> (8S)-3',8-Cyclo-7,8-dihydroguanosine 5'-triphosphate + 5'-Deoxyadenosine + L-Methionine + Acceptor (R09394, EC 4.1.99.22). Catalysed by GTP 3',8-cyclase / cyclic pyranopterin monophosphate synthase: MOCS1 (100548231).
2. (8S)-3',8-Cyclo-7,8-dihydroguanosine 5'-triphosphate => Precursor Z. (8S)-3',8-Cyclo-7,8-dihydroguanosine 5'-triphosphate + H2O <=> Precursor Z + Diphosphate (R11372, EC 4.6.1.17). Catalysed by GTP 3',8-cyclase / cyclic pyranopterin monophosphate synthase: MOCS1.
3. Precursor Z => Molybdopterin. Precursor Z + 2 Thiocarboxy-[sulfur-carrier protein] <=> Molybdopterin + 2 Sulfur-carrier protein (R09395, EC 2.8.1.12). Catalysed by molybdopterin synthase catalytic subunit: 100549086.
4. Molybdopterin => Adenylated molybdopterin. ATP + Molybdopterin <=> Diphosphate + Adenylated molybdopterin (R09726, EC 2.7.7.75). Catalysed by gephyrin: GPHN (100541454).
5. Adenylated molybdopterin => Molybdoenzyme molybdenum cofactor. Adenylated molybdopterin + Molybdate <=> Molybdoenzyme molybdenum cofactor + AMP + H2O (R09735, EC 2.10.1.1). Catalysed by gephyrin: GPHN.

[Lipoic acid biosynthesis, animals and bacteria, octanoyl-ACP => dihydrolipoyl-H => dihydrolipoyl-E2 (module M00883, complete in this genome)]
1. Octanoyl-[acp] => [Glycine cleavage system H]-N6-octanoyl-L-lysine. Octanoyl-[acp] + Glycine cleavage system H <=> [Glycine cleavage system H]-N6-octanoyl-L-lysine + Acyl-carrier protein (R12428, EC 2.3.1.181). Catalysed by lipoyl(octanoyl) transferase 2: LIPT2 (146545852).
2. [Glycine cleavage system H]-N6-octanoyl-L-lysine => Dihydrolipoylprotein. [Glycine cleavage system H]-N6-octanoyl-L-lysine + [Fe-S] cluster scaffold protein carrying a [4Fe-4S]2+ cluster + 2 S-Adenosyl-L-methionine + 2 Reduced [2Fe-2S] ferredoxin + 8 H+ <=> Dihydrolipoylprotein + [Fe-S] cluster scaffold protein + 2 Hydrogen sulfide + 4 Fe2+ + 2 L-Methionine + 2 5'-Deoxyadenosine + 2 Oxidized [2Fe-2S] ferredoxin (R12424, EC 2.8.1.8). Catalysed by lipoyl synthase: LIAS (100550390).
3. Dihydrolipoylprotein => Enzyme N6-(dihydrolipoyl)lysine. Dihydrolipoylprotein + Lipoyl-carrier protein E2 <=> Glycine cleavage system H + Enzyme N6-(dihydrolipoyl)lysine (R12432, EC 2.3.1.204). Catalysed by lipoyltransferase 1: LIPT1 (100538665).

[Glutathione biosynthesis, glutamate => glutathione (module M00118, complete in this genome)]
1. L-Glutamate => gamma-L-Glutamyl-L-cysteine. ATP + L-Glutamate + L-Cysteine <=> ADP + Orthophosphate + gamma-L-Glutamyl-L-cysteine (R00894, EC 6.3.2.2). Catalysed by glutamate---cysteine ligase catalytic subunit: GCLC (100543712); glutamate---cysteine ligase regulatory subunit: GCLM (100545839).
2. gamma-L-Glutamyl-L-cysteine => Glutathione. ATP + gamma-L-Glutamyl-L-cysteine + Glycine <=> ADP + Orthophosphate + Glutathione (R00497, EC 6.3.2.3). Catalysed by glutathione synthase: GSS (100543116).

[Heme biosynthesis, plants and bacteria, glutamate => heme (module M00121, partly present)]
1. L-Glutamate => L-Glutamyl-tRNA(Glu). tRNA(Glu) + L-Glutamate + ATP <=> L-Glutamyl-tRNA(Glu) + Diphosphate + AMP (R05578, EC 6.1.1.17). Catalysed by glutamyl-tRNA synthetase: EARS2 (100540187); bifunctional glutamyl/prolyl-tRNA synthetase: EPRS1 (100545255).
2. L-Glutamyl-tRNA(Glu) => (S)-4-Amino-5-oxopentanoate. Reaction R04109. No gene is listed for this step.
3. (S)-4-Amino-5-oxopentanoate => 5-Aminolevulinate. Reaction R02272. No gene is listed for this step.
4. 5-Aminolevulinate => Porphobilinogen. 2 5-Aminolevulinate <=> Porphobilinogen + 2 H2O (R00036, EC 4.2.1.24). Catalysed by porphobilinogen synthase: ALAD (100549846).
5. Porphobilinogen => Hydroxymethylbilane. 4 Porphobilinogen + H2O <=> Hydroxymethylbilane + 4 Ammonia (R00084, EC 2.5.1.61). Catalysed by hydroxymethylbilane synthase: HMBS (100541937).
6. Hydroxymethylbilane => Uroporphyrinogen III. Hydroxymethylbilane <=> Uroporphyrinogen III + H2O (R03165, EC 4.2.1.75). Catalysed by uroporphyrinogen-III synthase: UROS (100545064).
7. Uroporphyrinogen III => Coproporphyrinogen III. Uroporphyrinogen III <=> Coproporphyrinogen III + 4 CO2 (R03197, EC 4.1.1.37). Catalysed by uroporphyrinogen decarboxylase: UROD (100546605).
8. Coproporphyrinogen III => Protoporphyrinogen IX. Coproporphyrinogen III + Oxygen <=> Protoporphyrinogen IX + 2 CO2 + 2 H2O (R03220, EC 1.3.3.3). Catalysed by coproporphyrinogen III oxidase: CPOX (100541589).
9. Protoporphyrinogen IX => Protoporphyrin. Reaction R03222 or R09489 or R12605. No gene is listed for this step.
10. Protoporphyrin => Heme. Protoporphyrin + Fe2+ <=> Heme + 2 H+ (R00310, EC 4.98.1.1). Catalysed by protoporphyrin/coproporphyrin ferrochelatase: FECH (100548408).

[De novo pyrimidine biosynthesis, glutamine (+ PRPP) => UMP (module M00051, partly present)]
1. L-Glutamine => Carbamoyl phosphate. 2 ATP + L-Glutamine + HCO3- + H2O <=> 2 ADP + Orthophosphate + L-Glutamate + Carbamoyl phosphate (R00575, EC 6.3.5.5). Catalysed by carbamoyl-phosphate synthase / aspartate carbamoyltransferase / dihydroorotase: CAD (100547622).
2. Carbamoyl phosphate => N-Carbamoyl-L-aspartate. Carbamoyl phosphate + L-Aspartate <=> Orthophosphate + N-Carbamoyl-L-aspartate (R01397, EC 2.1.3.2). Catalysed by carbamoyl-phosphate synthase / aspartate carbamoyltransferase / dihydroorotase: CAD.
3. N-Carbamoyl-L-aspartate => (S)-Dihydroorotate. (S)-Dihydroorotate + H2O <=> N-Carbamoyl-L-aspartate (R01993, EC 3.5.2.3). Catalysed by carbamoyl-phosphate synthase / aspartate carbamoyltransferase / dihydroorotase: CAD.
4. (S)-Dihydroorotate => Orotate. (S)-Dihydroorotate + Quinone <=> Orotate + Hydroquinone (R01868, EC 1.3.5.2). Catalysed by dihydroorotate dehydrogenase: DHODH (100550046).
5. Orotate + 5-Phospho-alpha-D-ribose 1-diphosphate => Orotidine 5'-phosphate. Orotidine 5'-phosphate + Diphosphate <=> Orotate + 5-Phospho-alpha-D-ribose 1-diphosphate (R01870, EC 2.4.2.10). Catalysed by uridine monophosphate synthetase: UMPS (100549216).
6. Orotidine 5'-phosphate => UMP. Orotidine 5'-phosphate <=> UMP + CO2 (R00965, EC 4.1.1.23). Catalysed by uridine monophosphate synthetase: UMPS.

[NAD biosynthesis, aspartate => quinolinate => NAD (module M00115, partly present)]
1. L-Aspartate => Iminoaspartate. L-Aspartate + NAD+ <=> Iminoaspartate + NADH + H+ (R07410, EC 1.4.1.21). Catalysed by aspartate dehydrogenase: ASPDH (104917106). Alternatively: L-Aspartate + NADP+ <=> Iminoaspartate + NADPH + H+ (R07407, EC 1.4.1.21). Catalysed by aspartate dehydrogenase: ASPDH.
2. Iminoaspartate => Quinolinate. Reaction R04292. No gene is listed for this step.
3. Quinolinate => Nicotinate D-ribonucleotide. Reaction R03348 (QPRT), as in step 7 of module M00912.
4. Nicotinate D-ribonucleotide => Deamino-NAD+. Reaction R03005 (NMNAT2, NMNAT1, NMNAT3), as in step 8 of module M00912.
5. Deamino-NAD+ => NAD+. Reaction R00257 (NADSYN1), as in step 9 of module M00912.

[Lipoic acid biosynthesis, plants and bacteria, octanoyl-ACP => dihydrolipoyl-E2/H (module M00881, partly present)]
1. Octanoyl-[acp] => [Lipoyl-carrier protein E2]-N6-octanoyl-L-lysine. Octanoyl-[acp] + Lipoyl-carrier protein E2 <=> [Lipoyl-carrier protein E2]-N6-octanoyl-L-lysine + Acyl-carrier protein (R12427, EC 2.3.1.181). Catalysed by lipoyltransferase 1: LIPT1.
2. [Lipoyl-carrier protein E2]-N6-octanoyl-L-lysine => Enzyme N6-(dihydrolipoyl)lysine. [Lipoyl-carrier protein E2]-N6-octanoyl-L-lysine + [Fe-S] cluster scaffold protein carrying a [4Fe-4S]2+ cluster + 2 S-Adenosyl-L-methionine + 2 Reduced [2Fe-2S] ferredoxin + 8 H+ <=> Enzyme N6-(dihydrolipoyl)lysine + [Fe-S] cluster scaffold protein + 2 Hydrogen sulfide + 4 Fe2+ + 2 L-Methionine + 2 5'-Deoxyadenosine + 2 Oxidized [2Fe-2S] ferredoxin (R12423, EC 2.8.1.8). Catalysed by lipoyl synthase: LIAS.
3. From the substrate of step 1: Octanoyl-[acp] => [Glycine cleavage system H]-N6-octanoyl-L-lysine. Reaction R12428 (LIPT2), as in step 1 of module M00883.
4. [Glycine cleavage system H]-N6-octanoyl-L-lysine => Dihydrolipoylprotein. Reaction R12424 (LIAS), as in step 2 of module M00883.

[Further reactions]
- Malonyl-[acp] methyl ester => 3-Ketoglutaryl-[acp] methyl ester. Malonyl-[acp] methyl ester + Malonyl-[acyl-carrier protein] <=> 3-Ketoglutaryl-[acp] methyl ester + CO2 + Acyl-carrier protein (R10115, EC 2.3.1.179). Catalysed by 3-oxoacyl-[acyl-carrier-protein] synthase II: OXSM (100545940).
- Glutaryl-[acp] methyl ester => 3-Ketopimeloyl-[acp] methyl ester. Glutaryl-[acp] methyl ester + Malonyl-[acyl-carrier protein] <=> 3-Ketopimeloyl-[acp] methyl ester + CO2 + Acyl-carrier protein (R10119, EC 2.3.1.179). Catalysed by 3-oxoacyl-[acyl-carrier-protein] synthase II: OXSM.
- Riboflavin => FMN. ATP + Riboflavin <=> ADP + FMN (R00549, EC 2.7.1.26). Catalysed by riboflavin kinase: RFK (100543901), 104916518.
- FMN => FAD. ATP + FMN <=> Diphosphate + FAD (R00161, EC 2.7.7.2). Catalysed by FAD synthetase: FLAD1 (100545195).
- 5-Methoxy-2-methyl-3-(all-trans-polyprenyl)benzene-1,4-diol => 3-Demethylubiquinol. 5-Methoxy-2-methyl-3-(all-trans-polyprenyl)benzene-1,4-diol + Reduced acceptor + Oxygen <=> 3-Demethylubiquinol + Acceptor + H2O (R12067, EC 1.14.99.60). Catalysed by 3-demethoxyubiquinol 3-hydroxylase: COQ7.
- Cob(II)yrinate a,c diamide => Adenosyl cobyrinate a,c diamide. 2 ATP + 2 Cob(II)yrinate a,c diamide + [Reduced NADPH---hemoprotein reductase] <=> 2 Triphosphate + 2 Adenosyl cobyrinate a,c diamide + [Oxidized NADPH---hemoprotein reductase] (R12184, EC 2.5.1.17). Catalysed by cob(I)alamin adenosyltransferase: MMAB (100539370).
- Coproporphyrin III => Fe-coproporphyrin III. Fe-coproporphyrin III + 2 H+ <=> Coproporphyrin III + Fe2+ (R11329, EC 4.99.1.9). Catalysed by protoporphyrin/coproporphyrin ferrochelatase: FECH.
- D-Fructose 6-phosphate => D-Mannose 6-phosphate. D-Mannose 6-phosphate <=> D-Fructose 6-phosphate (R00772, EC 5.3.1.8). Catalysed by mannose-6-phosphate isomerase: MPI (100545896).
- D-Mannose 6-phosphate <=> D-Mannose 1-phosphate (R01818, EC 5.4.2.8). Catalysed by phosphomannomutase: PMM1 (100546782), PMM2 (100549844).
- D-Mannose 1-phosphate => GDP-mannose. GTP + D-Mannose 1-phosphate <=> Diphosphate + GDP-mannose (R00885, EC 2.7.7.13). Catalysed by mannose-1-phosphate guanylyltransferase: GMPPB (100546108), GMPPA (100550342).
- Glycine => 5-Aminolevulinate. Succinyl-CoA + Glycine <=> 5-Aminolevulinate + CoA + CO2 (R00830, EC 2.3.1.37). Catalysed by 5-aminolevulinate synthase: ALAS1 (100547950).
- Dihydropteroate => Dihydrofolate. ATP + Dihydropteroate + L-Glutamate <=> ADP + Orthophosphate + Dihydrofolate (R02237, EC 6.3.2.17). Catalysed by folylpolyglutamate synthase: FPGS (104913714).
- Dihydrofolate <=> Tetrahydrofolate. Tetrahydrofolate + NAD+ <=> Dihydrofolate + NADH + H+ (R00936, EC 1.5.1.3). Catalysed by dihydrofolate reductase: DHFR (100540725).
- Dihydrofolate <=> Tetrahydrofolate. Tetrahydrofolate + NADP+ <=> Dihydrofolate + NADPH + H+ (R00939, EC 1.5.1.3). Catalysed by dihydrofolate reductase: DHFR.
- 2-Oxo-3-hydroxy-4-phosphobutanoate <=> O-Phospho-4-hydroxy-L-threonine. O-Phospho-4-hydroxy-L-threonine + 2-Oxoglutarate <=> 2-Oxo-3-hydroxy-4-phosphobutanoate + L-Glutamate (R05085, EC 2.6.1.52). Catalysed by phosphoserine aminotransferase: PSAT1 (100544529).
- Pyridoxine phosphate => Pyridoxal phosphate. Pyridoxine phosphate + Oxygen <=> Hydrogen peroxide + Pyridoxal phosphate (R00278, EC 1.4.3.5). Catalysed by pyridoxamine 5'-phosphate oxidase: PNPO (100549954).
- Thiamin monophosphate => Thiamine. Thiamin monophosphate + H2O <=> Thiamine + Orthophosphate (R02135, EC 3.1.3.1). Catalysed by alkaline phosphatase: 100540703, 100540856, ALPL (100549541).
- Thiamine => Thiamin diphosphate. ATP + Thiamine <=> AMP + Thiamin diphosphate (R00619, EC 2.7.6.2). Catalysed by thiamine pyrophosphokinase: TPK1 (104909366).
- L-Valine <=> 3-Methyl-2-oxobutanoic acid. L-Valine + 2-Oxoglutarate <=> 3-Methyl-2-oxobutanoic acid + L-Glutamate (R01214, EC 2.6.1.42). Catalysed by branched-chain amino acid aminotransferase: BCAT1 (100539235).
- 3-Aminopropanal => beta-Alanine. 3-Aminopropanal + NAD+ + H2O <=> beta-Alanine + NADH + H+ (R00904, EC 1.2.1.3). Catalysed by aldehyde dehydrogenase (NAD+): ALDH3A2 (100547956), ALDH2 (100548356).
- 7,8-Dihydroneopterin 3'-triphosphate => 7,8-Dihydroneopterin. 7,8-Dihydroneopterin 3'-triphosphate + 3 H2O <=> 7,8-Dihydroneopterin + 3 Orthophosphate (R04620, EC 3.1.3.1). Catalysed by alkaline phosphatase: 100540703, 100540856, ALPL.
- Phylloquinol => Vitamin K1 epoxide. Gla protein + Vitamin K1 epoxide + H2O <=> Gla protein precursor + Phylloquinol + CO2 + Oxygen (R05144, EC 4.1.1.90). Catalysed by vitamin K-dependent gamma-carboxylase: GGCX (104916860).
- Vitamin K1 epoxide => Phylloquinone. Phylloquinone + Oxidized dithiothreitol + H2O <=> Vitamin K1 epoxide + Dithiothreitol (R03511, EC 1.17.4.4). Catalysed by vitamin-K-epoxide reductase (warfarin-sensitive): VKORC1L1 (100550207), 104915861.
- Phylloquinone => Phylloquinol. Phylloquinone + NADH + H+ <=> Phylloquinol + NAD+ (R03816, EC 1.6.5.2). Catalysed by NAD(P)H dehydrogenase (quinone): NQO1 (100548559).
- Heme => Heme O. Heme + H2O + trans,trans-Farnesyl diphosphate <=> Heme O + Diphosphate (R07411, EC 2.5.1.141). Catalysed by heme o synthase: COX10 (100547436).
- Heme O => Heme A. Heme O + H2O + 2 Acceptor <=> Heme A + 2 Reduced acceptor (R07412, EC 1.17.99.9). Catalysed by heme a synthase: COX15 (100546254).
- GTP => 7,8-Dihydroneopterin 3'-triphosphate. GTP + H2O <=> 7,8-Dihydroneopterin 3'-triphosphate + Formate (R00424, EC 3.5.4.16). Catalysed by GTP cyclohydrolase IA: GCH1 (100550285).
- 7,8-Dihydroneopterin 3'-triphosphate => 6-Pyruvoyltetrahydropterin. 7,8-Dihydroneopterin 3'-triphosphate <=> 6-Pyruvoyltetrahydropterin + Triphosphate (R04286, EC 4.2.3.12). Catalysed by 6-pyruvoyltetrahydropterin/6-carboxytetrahydropterin synthase: PTS (104914374).
- 6-Pyruvoyltetrahydropterin => Tetrahydrobiopterin. Tetrahydrobiopterin + 2 NADP+ <=> 6-Pyruvoyltetrahydropterin + 2 NADPH + 2 H+ (R08208, EC 1.1.1.153). Catalysed by sepiapterin reductase: SPR (100542371).
- Menaquinol => 2,3-Epoxymenaquinone. 2,3-Epoxymenaquinone + Gla protein + H2O <=> Menaquinol + Gla protein precursor + CO2 + Oxygen (R09991, EC 4.1.1.90). Catalysed by vitamin K-dependent gamma-carboxylase: GGCX.
- 2,3-Epoxymenaquinone => Menaquinone. 2,3-Epoxymenaquinone + Dithiothreitol <=> Menaquinone + Oxidized dithiothreitol + H2O (R09992, EC 1.17.4.4). Catalysed by vitamin-K-epoxide reductase (warfarin-sensitive): VKORC1L1, 104915861.
- Menaquinone => Menaquinol. Menaquinone + H+ + NADH <=> Menaquinol + NAD+ (R02964, EC 1.6.5.2). Catalysed by NAD(P)H dehydrogenase (quinone): NQO1.
- NAD+ => NADP+. ATP + NAD+ <=> ADP + NADP+ (R00104, EC 2.7.1.23). Catalysed by NAD+ kinase: NADK2 (100543077), NADK (100550515), 104914835.
- Dihydrofolate <=> Folate. Dihydrofolate + NAD+ <=> Folate + NADH + H+ (R02235, EC 1.5.1.3). Catalysed by dihydrofolate reductase: DHFR.
- Folate => Tetrahydrofolate. Tetrahydrofolate + 2 NAD+ <=> Folate + 2 NADH + 2 H+ (R00937, EC 1.5.1.3). Catalysed by dihydrofolate reductase: DHFR.
- Tetrahydrofolate <=> THF-L-glutamate. ATP + Tetrahydrofolate + L-Glutamate <=> ADP + Orthophosphate + THF-L-glutamate (R00942, EC 6.3.2.17). Catalysed by folylpolyglutamate synthase: FPGS.
- Folate => Tetrahydrofolate. Tetrahydrofolate + 2 NADP+ <=> Folate + 2 NADPH + 2 H+ (R00940, EC 1.5.1.3). Catalysed by dihydrofolate reductase: DHFR.
- Dihydrofolate <=> Folate. Dihydrofolate + NADP+ <=> Folate + NADPH + H+ (R02236, EC 1.5.1.3). Catalysed by dihydrofolate reductase: DHFR.
- Enzyme N6-(dihydrolipoyl)lysine <=> Enzyme N6-(lipoyl)lysine. Enzyme N6-(dihydrolipoyl)lysine + NAD+ <=> Enzyme N6-(lipoyl)lysine + NADH + H+ (R07618, EC 1.8.1.4). Catalysed by dihydrolipoyl dehydrogenase: DLD (100548628).
- beta-Carotene => Retinal. beta-Carotene + Oxygen <=> 2 Retinal (R00032, EC 1.13.11.63). Catalysed by beta-carotene 15,15'-dioxygenase: BCO1 (100549225).
- Pyridoxal <=> Pyridoxal phosphate. Pyridoxal phosphate + H2O <=> Pyridoxal + Orthophosphate (R00173, EC 3.1.3.74). Catalysed by pyridoxal phosphatase: PDXP (100539695); pyridoxal phosphate phosphatase PHOSPHO2: PHOSPHO2 (100542382).
- Pyridoxal <=> Pyridoxal phosphate. ATP + Pyridoxal <=> ADP + Pyridoxal phosphate (R00174, EC 2.7.1.35). Catalysed by pyridoxine kinase: PDXK (100538664).
- L-Methionine => S-Adenosyl-L-methionine. Orthophosphate + Diphosphate + S-Adenosyl-L-methionine <=> ATP + L-Methionine + H2O (R00177, EC 2.5.1.6). Catalysed by S-adenosylmethionine synthetase: MAT2B (100541676), LOC100542503 (100542503), MAT1A (100550855), MAT2A (104916409).
- Nicotinate => Nicotinate D-ribonucleotide. Nicotinate D-ribonucleotide + Diphosphate + ADP + Orthophosphate <=> Nicotinate + 5-Phospho-alpha-D-ribose 1-diphosphate + ATP + H2O + H+ (R01724, EC 6.3.4.21). Catalysed by nicotinate phosphoribosyltransferase: NAPRT (100542580).
- Cob(I)alamin => Cobamide coenzyme. ATP + Cob(I)alamin <=> Triphosphate + Cobamide coenzyme (R01492, EC 2.5.1.17). Catalysed by cob(I)alamin adenosyltransferase: MMAB.
- Pyridoxine <=> Pyridoxine phosphate. ATP + Pyridoxine <=> ADP + Pyridoxine phosphate (R01909, EC 2.7.1.35). Catalysed by pyridoxine kinase: PDXK.
- Pyridoxine <=> Pyridoxine phosphate. Pyridoxine + Orthophosphate <=> Pyridoxine phosphate + H2O (R01911, EC 3.1.3.74). Catalysed by pyridoxal phosphatase: PDXP; pyridoxal phosphate phosphatase PHOSPHO2: PHOSPHO2.
- Retinol <=> Retinal. Retinol + NAD+ <=> Retinal + NADH + H+ (R02124, EC 1.1.1.105). Catalysed by all-trans-retinol dehydrogenase (NAD+): SDR16C5 (100538468), 100550995.
- 3-(4-Hydroxyphenyl)pyruvate => Homogentisate. 3-(4-Hydroxyphenyl)pyruvate + Oxygen <=> Homogentisate + CO2 (R02521, EC 1.13.11.27). Catalysed by 4-hydroxyphenylpyruvate dioxygenase: HPD (100544827).
- L-Cysteine => [Enzyme]-S-sulfanylcysteine. [Enzyme]-cysteine + L-Cysteine <=> [Enzyme]-S-sulfanylcysteine + L-Alanine (R07460, EC 2.8.1.7). Catalysed by cysteine desulfurase: NFS1 (100539939).
- Retinol <=> Retinal. Retinol + NADP+ <=> Retinal + NADPH + H+ (R08379, EC 1.1.1.300). Catalysed by short-chain dehydrogenase/reductase 3: DHRS3 (100541886); retinol dehydrogenase 12: 100540846.
- 7,8-Dihydrobiopterin => Tetrahydrobiopterin. Tetrahydrobiopterin + NADP+ <=> 7,8-Dihydrobiopterin + NADPH + H+ (R11765, EC 1.5.1.3). Catalysed by dihydrofolate reductase: DHFR.
- THF-polyglutamate <=> THF-polyglutamate. ATP + THF-polyglutamate(n) + L-Glutamate <=> ADP + Orthophosphate + THF-polyglutamate(n+1) (R04241, EC 6.3.2.17). Catalysed by folylpolyglutamate synthase: FPGS.
- THF-polyglutamate => Tetrahydrofolate. THF-polyglutamate + (n-1) H2O <=> Tetrahydrofolate + (n-1) L-Glutamate (R04242, EC 3.4.19.9). Catalysed by gamma-glutamyl hydrolase: GGH (100540892).

[Modules complete in this genome]
- Ubiquinone biosynthesis, eukaryotes, 4-hydroxybenzoate + polyprenyl-PP => ubiquinone (M00128)
- Ascorbate biosynthesis, animals, glucose-1P => ascorbate (M00129)
- Adenine ribonucleotide biosynthesis, IMP => ADP,ATP (M00049)
- Pyrimidine ribonucleotide biosynthesis, UMP => UDP/UTP,CDP/CTP (M00052)
- C1-unit interconversion, eukaryotes (M00141)
- Glutathione biosynthesis, glutamate => glutathione (M00118)
- Coenzyme A biosynthesis, pantothenate => CoA (M00120)
- Tetrahydrobiopterin biosynthesis, GTP => BH4 (M00842)
- Lipoic acid biosynthesis, eukaryotes, octanoyl-ACP => dihydrolipoyl-H (M00882)
- Lipoic acid biosynthesis, animals and bacteria, octanoyl-ACP => dihydrolipoyl-H => dihydrolipoyl-E2 (M00883)
- Molybdenum cofactor biosynthesis, GTP => molybdenum cofactor (M00880)
- NAD biosynthesis, tryptophan => quinolinate => NAD (M00912)
